m_model (jdtibochab/coralme-models): Riboflavin Metabolism
Organism: an organism or community that the file does not name
9 reactions and 6 genes.

1. 3,4-Dihydroxy-2-butanone-4-phosphate synthase (DB4PS), EC 4.1.99.12
   D-Ribulose 5-phosphate -> 3,4-dihydroxy-2-butanone 4-phosphate + H+ + Formate  (cytosol)
   Genes: B488_RS02875

2. Riboflavin synthase (RBFSa), EC 2.5.1.78, 2.5.1.9
   4-(1-D-Ribitylamino)-5-aminouracil + 3,4-dihydroxy-2-butanone 4-phosphate -> 2 H2O + 6,7-Dimethyl-8-(1-D-ribityl)lumazine + Phosphate  (cytosol)
   Genes: B488_RS05285

3. Riboflavin synthase (RBFSb), EC 2.5.1.9
   2 6,7-Dimethyl-8-(1-D-ribityl)lumazine -> 4-(1-D-Ribitylamino)-5-aminouracil + Riboflavin  (cytosol)
   Genes: B488_RS05285

4. Riboflavin kinase (RBFK), EC 2.7.1.26
   ATP + Riboflavin -> FMN + H+ + ADP  (cytosol)
   Genes: B488_RS01255

5. FMN adenylyltransferase (FMNAT), EC 2.7.7.2
   FMN + H+ + ATP -> Diphosphate + FAD  (cytosol)
   Genes: B488_RS01255

6. GTP cyclohydrolase II (GTPCII)
   3 H2O + GTP -> Diphosphate + 2 H+ + Formate + 2 5 Diamino 6 hydroxy 4 5 phosphoribosylamino pyrimidine  (cytosol)
   Genes: B488_RS01105 or B488_RS01105

7. Diaminohydroxyphosphoribosylaminopyrimidine deaminase (DHPPDA)
   H2O + H+ + 2 5 Diamino 6 hydroxy 4 5 phosphoribosylamino pyrimidine -> 5-Amino-6-(5'-phosphoribosylamino)uracil + Ammonium  (cytosol)
   Genes: B488_RS05290

8. 5-amino-6-(5-phosphoribosylamino)uracil reductase (APRAUR), EC 1.1.1.193
   5-Amino-6-(5'-phosphoribosylamino)uracil + NADPH + H+ -> NADP+ + 5-Amino-6-(5'-phosphoribitylamino)uracil  (cytosol)
   Genes: B488_RS05290

9. Pyrimidine phosphatase (PMDPHT), EC 3.1.3.-, 3.1.3.104
   H2O + 5-Amino-6-(5'-phosphoribitylamino)uracil -> 4-(1-D-Ribitylamino)-5-aminouracil + Phosphate  (cytosol)
   Genes: B488_RS04210